Pathway: Nonribosomal peptide structures - Lacticaseibacillus paracasei ATCC 334
KEGG pathway lca01054
Organism: Lacticaseibacillus paracasei ATCC 334 (Prokaryotes > Bacteria > Bacilli > Lacticaseibacillus)
Projected from a reference pathway through KEGG orthologs, so not all of it need apply to this organism.
Only part of this genome's gene assignments is listed here.
Class: Metabolism > Metabolism of terpenoids and polyketides

Genes:
- LSEI_0224: aspartate racemase [K01779; EC 5.1.1.13]
